Lactobacillus plantarum strain PC520 (Tjmoutinho/Lactobacillus): Peptidoglycan biosynthesis
Organism: Lactiplantibacillus plantarum
7 reactions and 5 genes.
The model file names no subsystems; reactions are grouped by the subsystem or pathway that their identifiers have in BiGG, VMH, KEGG or MetaCyc, so a group may be only a fragment of its pathway.

- ATP + L-Lysine + UDP-N-acetylmuramoyl-L-alanyl-D-glutamate <-> ADP + Phosphate + H+ + UDP-N-acetylmuramoyl-L-alanyl-D-glutamyl-L-lysine in the cytosol. UDP-N-acetylmuramoyl-L-alanyl-D-glutamate:L-lysine gamma-ligase (ADP-forming) (EC 6.3.2.7), encoded by 1590_._601_._peg_._1859.
- H2O + Bactoprenyl diphosphate -> Phosphate + 2 H+ + Undecaprenylphosphate in the cytosol. Undecaprenyl-diphosphate phosphohydrolase (EC 3.6.1.27), encoded by 1590_._601_._peg_._94.
- Undecaprenylphosphate + UDPMurAc(oyl-L-Ala-D-gamma-Glu-L-Lys-D-Ala-D-Ala) <-> UMP + MurAc(oyl-L-Ala-D-gamma-Glu-L-Lys-D-Ala-D-Ala)-diphospho- undecaprenol in the cytosol. UDPMurAc(oyl-L-Ala-D-gamma-Glu-L-Lys-D-Ala-D-Ala):undecaprenyl-phosphate phospho-N-acetylmuramoyl-pentapeptide-transferase (EC 2.7.8.13), encoded by 1590_._601_._peg_._2409.
- Undecaprenylphosphate + UDP-N-acetylmuramoyl-L-alanyl-D-glutamyl-6-carboxy-L-lysyl-D-alanyl- D-alanine <-> UMP + Undecaprenyl-diphospho-N-acetylmuramoyl-L-alanyl-D-glutamyl-meso-2-6-diaminopimeloyl-D-alanyl-D-alanine in the cytosol. UDP-N-acetylmuramoyl-L-alanyl-gamma-D-glutamyl-meso-2,6-diaminopimeloyl-D-alanyl-D-alanine:undecaprenyl-phosphate phospho-N-acetylmuramoyl-pentapeptide-transferase (EC 2.7.8.13), encoded by 1590_._601_._peg_._2409.
- UDP-N-acetylglucosamine + Undecaprenyl-diphospho-N-acetylmuramoyl-L-alanyl-D-glutamyl-meso-2-6-diaminopimeloyl-D-alanyl-D-alanine <-> UDP + Undecaprenyl-diphospho-N-acetylmuramoyl--N-acetylglucosamine-L-ala-D-glu-meso-2-6-diaminopimeloyl-D-ala-D-ala in the cytosol. UDP-N-acetyl-D-glucosamine:undecaprenyl-diphospho-N-acetylmuramoyl-L-alanyl-gamma-D-glutamyl-meso-2,6-diaminopimeloyl-D-alanyl-D-alanine 4-beta-N-acetylglucosaminlytransferase (EC 2.4.1.227), encoded by 1590_._601_._peg_._2407.
- UDP-N-acetylglucosamine + MurAc(oyl-L-Ala-D-gamma-Glu-L-Lys-D-Ala-D-Ala)-diphospho- undecaprenol <-> UDP + Undecaprenyl-diphospho-N-acetylmuramoyl-(N-acetylglucosamine)-L-alanyl-gamma-D-glutamyl-L-lysyl-D-alanyl-D-alanine in the cytosol. UDP-N-acetyl-D-glucosamine:N-acetyl-alpha-D-muramyl(oyl-L-Ala-gamma-D-Glu-L-Lys-D-Ala-D-Ala)-diphosphoundecaprenol 4-beta-N-acetylglucosaminlytransferase (EC 2.4.1.227), encoded by 1590_._601_._peg_._2407.
- ATP + NH3 + Undecaprenyl-diphospho-N-acetylmuramoyl-(N-acetylglucosamine)-L-alanyl-gamma-D-glutamyl-L-lysyl-D-alanyl-D-alanine -> ADP + Phosphate + H+ + Undecaprenyl-diphospho-N-acetylmuramoyl-(N-acetylglucosamine)-L-alanyl-D-isoglutaminyl-L-lysyl-D-alanyl-D-alanine in the cytosol. Undecaprenyl-diphospho-N-acetylmuramoyl-(N-acetylglucosamine)-L-alanyl-gamma-D-glutamyl-L-lysyl-D-alanyl-D-alanine:ammonia ligase (ADP-forming) (EC 6.3.5.-), encoded by 1590_._601_._peg_._1869.

Genes: 1590_._601_._peg_._2407, 1590_._601_._peg_._2409, 1590_._601_._peg_._1859, 1590_._601_._peg_._1869, 1590_._601_._peg_._94